A KEGG organism pathway
Organism: Francisella tularensis subsp. tularensis SCHU S4 NR-28534 (Prokaryotes > Bacteria > other Gammaproteobacteria > Francisella) (part 1 of 5)
Derived from the reference map by orthology, which does not show that the pathway is active here.

[Reaction sequence 1]
Step 1: Acetyl-[acyl-carrier protein] + Malonyl-[acyl-carrier protein] <=> Acetoacetyl-[acp]. Acetyl-[acyl-carrier protein] + Malonyl-[acyl-carrier protein] <=> Acetoacetyl-[acp] + CO2 + Acyl-carrier protein (R04355, EC 2.3.1.179). Catalysed by 3-oxoacyl-[acyl-carrier-protein] synthase II: fabF (RO31_1610).
Step 2: Acetoacetyl-[acp] <=> (3R)-3-Hydroxybutanoyl-[acyl-carrier protein]. (3R)-3-Hydroxybutanoyl-[acyl-carrier protein] + NADP+ <=> Acetoacetyl-[acp] + NADPH + H+ (R04533, EC 1.1.1.100). Catalysed by 3-oxoacyl-[acyl-carrier protein] reductase: RO31_1102, fabG (RO31_1608).
Step 3: (3R)-3-Hydroxybutanoyl-[acyl-carrier protein] <=> But-2-enoyl-[acyl-carrier protein]. (3R)-3-Hydroxybutanoyl-[acyl-carrier protein] <=> But-2-enoyl-[acyl-carrier protein] + H2O (R04428, EC 4.2.1.59). Catalysed by 3-hydroxyacyl-[acyl-carrier-protein] dehydratase: fabZ (RO31_1845).
Step 4: But-2-enoyl-[acyl-carrier protein] <=> Butyryl-[acp]. Butyryl-[acp] + NAD+ <=> But-2-enoyl-[acyl-carrier protein] + NADH + H+ (R04429, EC 1.3.1.9). Catalysed by enoyl-[acyl-carrier protein] reductase I: RO31_0899. Alternatively: Butyryl-[acp] + NADP+ <=> But-2-enoyl-[acyl-carrier protein] + NADPH + H+ (R04430, EC 1.3.1.10). Catalysed by enoyl-[acyl-carrier protein] reductase I: RO31_0899.
Step 5: Butyryl-[acp] + Malonyl-[acyl-carrier protein] <=> 3-Oxohexanoyl-[acp]. Butyryl-[acp] + Malonyl-[acyl-carrier protein] <=> 3-Oxohexanoyl-[acp] + CO2 + Acyl-carrier protein (R04952, EC 2.3.1.179). Catalysed by 3-oxoacyl-[acyl-carrier-protein] synthase II: fabF.
Step 6: 3-Oxohexanoyl-[acp] <=> (3R)-3-Hydroxyhexanoyl-[acyl-carrier protein]. (3R)-3-Hydroxyhexanoyl-[acyl-carrier protein] + NADP+ <=> 3-Oxohexanoyl-[acp] + NADPH + H+ (R04953, EC 1.1.1.100). Catalysed by 3-oxoacyl-[acyl-carrier protein] reductase: RO31_1102, fabG.
Step 7: (3R)-3-Hydroxyhexanoyl-[acyl-carrier protein] <=> trans-Hex-2-enoyl-[acp]. (3R)-3-Hydroxyhexanoyl-[acyl-carrier protein] <=> trans-Hex-2-enoyl-[acp] + H2O (R04954, EC 4.2.1.59). Catalysed by 3-hydroxyacyl-[acyl-carrier-protein] dehydratase: fabZ.
Step 8: trans-Hex-2-enoyl-[acp] <=> Hexanoyl-[acp]. Hexanoyl-[acp] + NAD+ <=> trans-Hex-2-enoyl-[acp] + NADH + H+ (R04955, EC 1.3.1.9). Catalysed by enoyl-[acyl-carrier protein] reductase I: RO31_0899. Alternatively: Hexanoyl-[acp] + NADP+ <=> trans-Hex-2-enoyl-[acp] + NADPH + H+ (R04956, EC 1.3.1.10). Catalysed by enoyl-[acyl-carrier protein] reductase I: RO31_0899.
Step 9: Hexanoyl-[acp] + Malonyl-[acyl-carrier protein] <=> 3-Oxooctanoyl-[acp]. Hexanoyl-[acp] + Malonyl-[acyl-carrier protein] <=> 3-Oxooctanoyl-[acp] + CO2 + Acyl-carrier protein (R04957, EC 2.3.1.179). Catalysed by 3-oxoacyl-[acyl-carrier-protein] synthase II: fabF.
Step 10: 3-Oxooctanoyl-[acp] <=> (3R)-3-Hydroxyoctanoyl-[acyl-carrier protein]. (3R)-3-Hydroxyoctanoyl-[acyl-carrier protein] + NADP+ <=> 3-Oxooctanoyl-[acp] + NADPH + H+ (R04536, EC 1.1.1.100). Catalysed by 3-oxoacyl-[acyl-carrier protein] reductase: RO31_1102, fabG.
Step 11: (3R)-3-Hydroxyoctanoyl-[acyl-carrier protein] <=> trans-Oct-2-enoyl-[acp]. (3R)-3-Hydroxyoctanoyl-[acyl-carrier protein] <=> trans-Oct-2-enoyl-[acp] + H2O (R04537, EC 4.2.1.59). Catalysed by 3-hydroxyacyl-[acyl-carrier-protein] dehydratase: fabZ.
Step 12: trans-Oct-2-enoyl-[acp] <=> Octanoyl-[acp]. Octanoyl-[acp] + NAD+ <=> trans-Oct-2-enoyl-[acp] + NADH + H+ (R04958, EC 1.3.1.9). Catalysed by enoyl-[acyl-carrier protein] reductase I: RO31_0899. Alternatively: Octanoyl-[acp] + NADP+ <=> trans-Oct-2-enoyl-[acp] + NADPH + H+ (R04959, EC 1.3.1.10). Catalysed by enoyl-[acyl-carrier protein] reductase I: RO31_0899.
Step 13: Octanoyl-[acp] + Malonyl-[acyl-carrier protein] <=> 3-Oxodecanoyl-[acp]. Octanoyl-[acp] + Malonyl-[acyl-carrier protein] <=> 3-Oxodecanoyl-[acp] + CO2 + Acyl-carrier protein (R04960, EC 2.3.1.179). Catalysed by 3-oxoacyl-[acyl-carrier-protein] synthase II: fabF.
Step 14: 3-Oxodecanoyl-[acp] <=> (3R)-3-Hydroxydecanoyl-[acyl-carrier protein]. (3R)-3-Hydroxydecanoyl-[acyl-carrier protein] + NADP+ <=> 3-Oxodecanoyl-[acp] + NADPH (R04534, EC 1.1.1.100). Catalysed by 3-oxoacyl-[acyl-carrier protein] reductase: RO31_1102, fabG.
Step 15: (3R)-3-Hydroxydecanoyl-[acyl-carrier protein] <=> trans-Dec-2-enoyl-[acp]. (3R)-3-Hydroxydecanoyl-[acyl-carrier protein] <=> trans-Dec-2-enoyl-[acp] + H2O (R04535, EC 4.2.1.59). Catalysed by 3-hydroxyacyl-[acyl-carrier-protein] dehydratase: fabZ.
Step 16: trans-Dec-2-enoyl-[acp] <=> Decanoyl-[acp]. Decanoyl-[acp] + NAD+ <=> trans-Dec-2-enoyl-[acp] + NADH + H+ (R04961, EC 1.3.1.9). Catalysed by enoyl-[acyl-carrier protein] reductase I: RO31_0899. Alternatively: Decanoyl-[acp] + NADP+ <=> trans-Dec-2-enoyl-[acp] + NADPH + H+ (R04962, EC 1.3.1.10). Catalysed by enoyl-[acyl-carrier protein] reductase I: RO31_0899.
Step 17: Decanoyl-[acp] + Malonyl-[acyl-carrier protein] <=> 3-Oxododecanoyl-[acp]. Decanoyl-[acp] + Malonyl-[acyl-carrier protein] <=> 3-Oxododecanoyl-[acp] + CO2 + Acyl-carrier protein (R04963, EC 2.3.1.179). Catalysed by 3-oxoacyl-[acyl-carrier-protein] synthase II: fabF.
Step 18: 3-Oxododecanoyl-[acp] <=> (3R)-3-Hydroxydodecanoyl-[acyl-carrier protein]. (3R)-3-Hydroxydodecanoyl-[acyl-carrier protein] + NADP+ <=> 3-Oxododecanoyl-[acp] + NADPH + H+ (R04964, EC 1.1.1.100). Catalysed by 3-oxoacyl-[acyl-carrier protein] reductase: RO31_1102, fabG.
Step 19: (3R)-3-Hydroxydodecanoyl-[acyl-carrier protein] <=> trans-Dodec-2-enoyl-[acp]. (3R)-3-Hydroxydodecanoyl-[acyl-carrier protein] <=> trans-Dodec-2-enoyl-[acp] + H2O (R04965, EC 4.2.1.59). Catalysed by 3-hydroxyacyl-[acyl-carrier-protein] dehydratase: fabZ.
Step 20: trans-Dodec-2-enoyl-[acp] <=> Dodecanoyl-[acyl-carrier protein]. Dodecanoyl-[acyl-carrier protein] + NAD+ <=> trans-Dodec-2-enoyl-[acp] + NADH + H+ (R04724, EC 1.3.1.9). Catalysed by enoyl-[acyl-carrier protein] reductase I: RO31_0899. Alternatively: Dodecanoyl-[acyl-carrier protein] + NADP+ <=> trans-Dodec-2-enoyl-[acp] + NADPH + H+ (R04725, EC 1.3.1.10). Catalysed by enoyl-[acyl-carrier protein] reductase I: RO31_0899.
Step 21: Dodecanoyl-[acyl-carrier protein] + Malonyl-[acyl-carrier protein] <=> 3-Oxotetradecanoyl-[acp]. Dodecanoyl-[acyl-carrier protein] + Malonyl-[acyl-carrier protein] <=> 3-Oxotetradecanoyl-[acp] + CO2 + Acyl-carrier protein (R04726, EC 2.3.1.179). Catalysed by 3-oxoacyl-[acyl-carrier-protein] synthase II: fabF.
Step 22: 3-Oxotetradecanoyl-[acp] <=> (3R)-3-Hydroxytetradecanoyl-[acyl-carrier protein]. (3R)-3-Hydroxytetradecanoyl-[acyl-carrier protein] + NADP+ <=> 3-Oxotetradecanoyl-[acp] + NADPH + H+ (R04566, EC 1.1.1.100). Catalysed by 3-oxoacyl-[acyl-carrier protein] reductase: RO31_1102, fabG.
Step 23: (3R)-3-Hydroxytetradecanoyl-[acyl-carrier protein] <=> trans-Tetradec-2-enoyl-[acp]. (3R)-3-Hydroxytetradecanoyl-[acyl-carrier protein] <=> trans-Tetradec-2-enoyl-[acp] + H2O (R04568, EC 4.2.1.59). Catalysed by 3-hydroxyacyl-[acyl-carrier-protein] dehydratase: fabZ.
Step 24: trans-Tetradec-2-enoyl-[acp] <=> Tetradecanoyl-[acp]. Tetradecanoyl-[acp] + NAD+ <=> trans-Tetradec-2-enoyl-[acp] + NADH + H+ (R04966, EC 1.3.1.9). Catalysed by enoyl-[acyl-carrier protein] reductase I: RO31_0899. Alternatively: Tetradecanoyl-[acp] + NADP+ <=> trans-Tetradec-2-enoyl-[acp] + NADPH + H+ (R04967, EC 1.3.1.10). Catalysed by enoyl-[acyl-carrier protein] reductase I: RO31_0899.
Step 25: Tetradecanoyl-[acp] + Malonyl-[acyl-carrier protein] <=> 3-Oxohexadecanoyl-[acp]. Tetradecanoyl-[acp] + Malonyl-[acyl-carrier protein] <=> 3-Oxohexadecanoyl-[acp] + CO2 + Acyl-carrier protein (R04968, EC 2.3.1.179). Catalysed by 3-oxoacyl-[acyl-carrier-protein] synthase II: fabF.
Step 26: 3-Oxohexadecanoyl-[acp] <=> (3R)-3-Hydroxypalmitoyl-[acyl-carrier protein]. (3R)-3-Hydroxypalmitoyl-[acyl-carrier protein] + NADP+ <=> 3-Oxohexadecanoyl-[acp] + NADPH + H+ (R04543, EC 1.1.1.100). Catalysed by 3-oxoacyl-[acyl-carrier protein] reductase: RO31_1102, fabG.
Step 27: (3R)-3-Hydroxypalmitoyl-[acyl-carrier protein] <=> trans-Hexadec-2-enoyl-[acp]. (3R)-3-Hydroxypalmitoyl-[acyl-carrier protein] <=> trans-Hexadec-2-enoyl-[acp] + H2O (R04544, EC 4.2.1.59). Catalysed by 3-hydroxyacyl-[acyl-carrier-protein] dehydratase: fabZ.
Step 28: trans-Hexadec-2-enoyl-[acp] <=> Hexadecanoyl-[acp]. Hexadecanoyl-[acp] + NAD+ <=> trans-Hexadec-2-enoyl-[acp] + NADH + H+ (R04969, EC 1.3.1.9). Catalysed by enoyl-[acyl-carrier protein] reductase I: RO31_0899. Alternatively: Hexadecanoyl-[acp] + NADP+ <=> trans-Hexadec-2-enoyl-[acp] + NADPH + H+ (R04970, EC 1.3.1.10). Catalysed by enoyl-[acyl-carrier protein] reductase I: RO31_0899.

[Reaction sequence 2]
Step 1: 5-Phospho-alpha-D-ribose 1-diphosphate + L-Glutamine <=> 5-Phosphoribosylamine. 5-Phosphoribosylamine + Diphosphate + L-Glutamate <=> L-Glutamine + 5-Phospho-alpha-D-ribose 1-diphosphate + H2O (R01072, EC 2.4.2.14). Catalysed by amidophosphoribosyltransferase: purF (RO31_2046).
Step 2: 5-Phosphoribosylamine <=> 5'-Phosphoribosylglycinamide. ATP + 5-Phosphoribosylamine + Glycine <=> ADP + Orthophosphate + 5'-Phosphoribosylglycinamide (R04144, EC 6.3.4.13). Catalysed by fusion protein PurCD: purD (RO31_1030).
Step 3: 5'-Phosphoribosylglycinamide <=> 5'-Phosphoribosyl-N-formylglycinamide. 10-Formyltetrahydrofolate + 5'-Phosphoribosylglycinamide <=> Tetrahydrofolate + 5'-Phosphoribosyl-N-formylglycinamide (R04325, EC 2.1.2.2). Catalysed by phosphoribosylglycinamide formyltransferase 1: purN (RO31_1031). Alternatively: Formate + ATP + 5'-Phosphoribosylglycinamide <=> ADP + Orthophosphate + 5'-Phosphoribosyl-N-formylglycinamide (R06974, EC 6.3.1.21). Catalysed by phosphoribosylglycinamide formyltransferase 2: purT (RO31_2103).
Step 4: 5'-Phosphoribosyl-N-formylglycinamide <=> 2-(Formamido)-N1-(5'-phosphoribosyl)acetamidine. ATP + 5'-Phosphoribosyl-N-formylglycinamide + L-Glutamine + H2O <=> ADP + Orthophosphate + 2-(Formamido)-N1-(5'-phosphoribosyl)acetamidine + L-Glutamate (R04463, EC 6.3.5.3). Catalysed by phosphoribosylformylglycinamidine synthase: purL (RO31_2045).
Step 5: 2-(Formamido)-N1-(5'-phosphoribosyl)acetamidine <=> Aminoimidazole ribotide. ATP + 2-(Formamido)-N1-(5'-phosphoribosyl)acetamidine <=> ADP + Orthophosphate + Aminoimidazole ribotide (R04208, EC 6.3.3.1). Catalysed by phosphoribosylformylglycinamidine cyclo-ligase: purM (RO31_1029).
Step 6: Aminoimidazole ribotide <=> 5-Carboxyamino-1-(5-phospho-D-ribosyl)imidazole. ATP + Aminoimidazole ribotide + HCO3- <=> ADP + Orthophosphate + 5-Carboxyamino-1-(5-phospho-D-ribosyl)imidazole (R07404, EC 6.3.4.18). Catalysed by 5-(carboxyamino)imidazole ribonucleotide synthase: purK (RO31_1033).
Step 7: 5-Carboxyamino-1-(5-phospho-D-ribosyl)imidazole <=> 1-(5-Phospho-D-ribosyl)-5-amino-4-imidazolecarboxylate (R07405, EC 5.4.99.18). Catalysed by 5-(carboxyamino)imidazole ribonucleotide mutase: purE (RO31_1032).
Step 8: 1-(5-Phospho-D-ribosyl)-5-amino-4-imidazolecarboxylate <=> 1-(5'-Phosphoribosyl)-5-amino-4-(N-succinocarboxamide)-imidazole. ATP + 1-(5-Phospho-D-ribosyl)-5-amino-4-imidazolecarboxylate + L-Aspartate <=> ADP + Orthophosphate + 1-(5'-Phosphoribosyl)-5-amino-4-(N-succinocarboxamide)-imidazole (R04591, EC 6.3.2.6). Catalysed by fusion protein PurCD: purD.
Step 9: 1-(5'-Phosphoribosyl)-5-amino-4-(N-succinocarboxamide)-imidazole <=> 1-(5'-Phosphoribosyl)-5-amino-4-imidazolecarboxamide. 1-(5'-Phosphoribosyl)-5-amino-4-(N-succinocarboxamide)-imidazole <=> Fumarate + 1-(5'-Phosphoribosyl)-5-amino-4-imidazolecarboxamide (R04559, EC 4.3.2.2). Catalysed by adenylosuccinate lyase: purB (RO31_0018).
Step 10: 1-(5'-Phosphoribosyl)-5-amino-4-imidazolecarboxamide <=> 1-(5'-Phosphoribosyl)-5-formamido-4-imidazolecarboxamide. 10-Formyltetrahydrofolate + 1-(5'-Phosphoribosyl)-5-amino-4-imidazolecarboxamide <=> Tetrahydrofolate + 1-(5'-Phosphoribosyl)-5-formamido-4-imidazolecarboxamide (R04560, EC 2.1.2.3). Catalysed by phosphoribosylaminoimidazolecarboxamide formyltransferase / IMP cyclohydrolase: purH (RO31_0233).
Step 11: 1-(5'-Phosphoribosyl)-5-formamido-4-imidazolecarboxamide <=> IMP. IMP + H2O <=> 1-(5'-Phosphoribosyl)-5-formamido-4-imidazolecarboxamide (R01127, EC 3.5.4.10). Catalysed by phosphoribosylaminoimidazolecarboxamide formyltransferase / IMP cyclohydrolase: purH.

[Reaction sequence 3]
Step 1: Acetyl-CoA + Oxaloacetate <=> Citrate. Citrate + CoA <=> Acetyl-CoA + H2O + Oxaloacetate (R00351, EC 2.3.3.1). Catalysed by citrate synthase: gltA (RO31_0076).
Step 2: Citrate <=> Isocitrate. Citrate <=> cis-Aconitate + H2O (R01325, EC 4.2.1.3). Catalysed by aconitate hydratase A / 2-methylisocitrate dehydratase: acnA (RO31_0094). Then: Isocitrate <=> cis-Aconitate + H2O (R01900, EC 4.2.1.3). Catalysed by aconitate hydratase A / 2-methylisocitrate dehydratase: acnA. Alternatively: Citrate <=> Isocitrate (R01324, EC 4.2.1.3). Catalysed by aconitate hydratase A / 2-methylisocitrate dehydratase: acnA.
Step 3: Isocitrate <=> 2-Oxoglutarate. Isocitrate + NADP+ <=> Oxalosuccinate + NADPH + H+ (R01899, EC 1.1.1.42). Catalysed by isocitrate dehydrogenase: RO31_1790. Then: Oxalosuccinate <=> 2-Oxoglutarate + CO2 (R00268, EC 1.1.1.42). Catalysed by isocitrate dehydrogenase: RO31_1790. Alternatively: Isocitrate + NADP+ <=> 2-Oxoglutarate + CO2 + NADPH + H+ (R00267, EC 1.1.1.42). Catalysed by isocitrate dehydrogenase: RO31_1790.
Step 4: 2-Oxoglutarate + Enzyme N6-(lipoyl)lysine => [Dihydrolipoyllysine-residue succinyltransferase] S-succinyldihydrolipoyllysine. 2-Oxoglutarate + Thiamin diphosphate <=> 3-Carboxy-1-hydroxypropyl-ThPP + CO2 (R00621, EC 1.2.4.2). Catalysed by 2-oxoglutarate dehydrogenase E1 component: sucA (RO31_0081). Then: 3-Carboxy-1-hydroxypropyl-ThPP + Enzyme N6-(lipoyl)lysine <=> [Dihydrolipoyllysine-residue succinyltransferase] S-succinyldihydrolipoyllysine + Thiamin diphosphate (R03316, EC 1.2.4.2). Catalysed by 2-oxoglutarate dehydrogenase E1 component: sucA. Alternatively: 2-Oxoglutarate + Enzyme N6-(lipoyl)lysine <=> [Dihydrolipoyllysine-residue succinyltransferase] S-succinyldihydrolipoyllysine + CO2 (R01700, EC 1.2.4.2). Catalysed by 2-oxoglutarate dehydrogenase E1 component: sucA.
Step 5: [Dihydrolipoyllysine-residue succinyltransferase] S-succinyldihydrolipoyllysine => Succinyl-CoA + Enzyme N6-(dihydrolipoyl)lysine. Succinyl-CoA + Enzyme N6-(dihydrolipoyl)lysine <=> CoA + [Dihydrolipoyllysine-residue succinyltransferase] S-succinyldihydrolipoyllysine (R02570, EC 2.3.1.61). Catalysed by 2-oxoglutarate dehydrogenase E2 component (dihydrolipoamide succinyltransferase): sucB (RO31_0082).
Step 6: Enzyme N6-(dihydrolipoyl)lysine <=> Enzyme N6-(lipoyl)lysine. Enzyme N6-(dihydrolipoyl)lysine + NAD+ <=> Enzyme N6-(lipoyl)lysine + NADH + H+ (R07618, EC 1.8.1.4). Catalysed by dihydrolipoyl dehydrogenase: lpdA (RO31_1741).
Step 7: Succinyl-CoA <=> Succinate. ATP + Succinate + CoA <=> ADP + Orthophosphate + Succinyl-CoA (R00405, EC 6.2.1.5). Catalysed by succinyl-CoA synthetase alpha subunit: sucD (RO31_0571); succinyl-CoA synthetase beta subunit: sucC (RO31_0572).
Step 8: Succinate <=> Fumarate. Quinone + Succinate <=> Hydroquinone + Fumarate (R02164, EC 1.3.5.1). Catalysed by succinate dehydrogenase flavoprotein subunit: sdhA (RO31_0079); succinate dehydrogenase iron-sulfur subunit: RO31_0080; succinate dehydrogenase cytochrome b subunit: sdhC (RO31_0077); succinate dehydrogenase membrane anchor subunit: sdhD (RO31_0078).
Step 9: Fumarate <=> (S)-Malate. (S)-Malate <=> Fumarate + H2O (R01082, EC 4.2.1.2). Catalysed by fumarate hydratase, class I: RO31_1880; fumarate hydratase, class II: fumC (RO31_0345).
Step 10: (S)-Malate <=> Oxaloacetate. (S)-Malate + NAD+ <=> Oxaloacetate + NADH + H+ (R00342, EC 1.1.1.37). Catalysed by malate dehydrogenase: mdh (RO31_0610).

[Reaction sequence 4]
Step 1: Pyruvate <=> (S)-2-Acetolactate. (S)-2-Acetolactate + CO2 <=> 2 Pyruvate (R00226, EC 2.2.1.6). Catalysed by acetolactate synthase I/II/III large subunit: RO31_0731; acetolactate synthase I/III small subunit: RO31_0733.
Step 2: (S)-2-Acetolactate <=> 3-Hydroxy-3-methyl-2-oxobutanoic acid (R05071, EC 1.1.1.86). Catalysed by ketol-acid reductoisomerase: RO31_0736.
Step 3: 3-Hydroxy-3-methyl-2-oxobutanoic acid => (R)-2,3-Dihydroxy-3-methylbutanoate. (R)-2,3-Dihydroxy-3-methylbutanoate + NADP+ <=> 3-Hydroxy-3-methyl-2-oxobutanoic acid + NADPH + H+ (R04440, EC 1.1.1.86). Catalysed by ketol-acid reductoisomerase: RO31_0736.
- Alternative to steps 2-3: (S)-2-Acetolactate => (R)-2,3-Dihydroxy-3-methylbutanoate. (R)-2,3-Dihydroxy-3-methylbutanoate + NADP+ <=> (S)-2-Acetolactate + NADPH + H+ (R04439, EC 1.1.1.86). Catalysed by ketol-acid reductoisomerase: RO31_0736.
Step 4: (R)-2,3-Dihydroxy-3-methylbutanoate <=> 3-Methyl-2-oxobutanoic acid. (R)-2,3-Dihydroxy-3-methylbutanoate <=> 3-Methyl-2-oxobutanoic acid + H2O (R04441, EC 4.2.1.9). Catalysed by dihydroxy-acid dehydratase: ilvD (RO31_0730).
Step 5: 3-Methyl-2-oxobutanoic acid <=> L-Valine. L-Valine + 2-Oxoglutarate <=> 3-Methyl-2-oxobutanoic acid + L-Glutamate (R01214, EC 2.6.1.42). Catalysed by branched-chain amino acid aminotransferase: ilvE (RO31_0287).
Step 6: New starting compound: 2-Oxobutanoate <=> (S)-2-Aceto-2-hydroxybutanoate. Pyruvate + 2-Oxobutanoate <=> (S)-2-Aceto-2-hydroxybutanoate + CO2 (R08648, EC 2.2.1.6). Catalysed by acetolactate synthase I/II/III large subunit: RO31_0731; acetolactate synthase I/III small subunit: RO31_0733.
Step 7: (S)-2-Aceto-2-hydroxybutanoate <=> (R)-3-Hydroxy-3-methyl-2-oxopentanoate (R05069, EC 1.1.1.86). Catalysed by ketol-acid reductoisomerase: RO31_0736.
Step 8: (R)-3-Hydroxy-3-methyl-2-oxopentanoate => (R)-2,3-Dihydroxy-3-methylpentanoate. (R)-2,3-Dihydroxy-3-methylpentanoate + NADP+ <=> (R)-3-Hydroxy-3-methyl-2-oxopentanoate + NADPH + H+ (R05068, EC 1.1.1.86). Catalysed by ketol-acid reductoisomerase: RO31_0736.
Step 9: (R)-2,3-Dihydroxy-3-methylpentanoate <=> (S)-3-Methyl-2-oxopentanoic acid. (R)-2,3-Dihydroxy-3-methylpentanoate <=> (S)-3-Methyl-2-oxopentanoic acid + H2O (R05070, EC 4.2.1.9). Catalysed by dihydroxy-acid dehydratase: ilvD.
Step 10: (S)-3-Methyl-2-oxopentanoic acid <=> L-Isoleucine. L-Isoleucine + 2-Oxoglutarate <=> (S)-3-Methyl-2-oxopentanoic acid + L-Glutamate (R02199, EC 2.6.1.42). Catalysed by branched-chain amino acid aminotransferase: ilvE.

[Reaction sequence 5]
Step 1: Malonyl-[acyl-carrier protein] <=> Malonyl-[acp] methyl ester. S-Adenosyl-L-methionine + Malonyl-[acyl-carrier protein] <=> S-Adenosyl-L-homocysteine + Malonyl-[acp] methyl ester (R09543, EC 2.1.1.197). Catalysed by malonyl-CoA O-methyltransferase: RO31_1074, RO31_1522.
Step 2: Malonyl-[acp] methyl ester <=> 3-Ketoglutaryl-[acp] methyl ester. Malonyl-[acp] methyl ester + Malonyl-[acyl-carrier protein] <=> 3-Ketoglutaryl-[acp] methyl ester + CO2 + Acyl-carrier protein (R10115, EC 2.3.1.179). Catalysed by 3-oxoacyl-[acyl-carrier-protein] synthase II: fabF.
Step 3: 3-Ketoglutaryl-[acp] methyl ester <=> 3-Hydroxyglutaryl-[acp] methyl ester. 3-Ketoglutaryl-[acp] methyl ester + NADPH + H+ <=> 3-Hydroxyglutaryl-[acp] methyl ester + NADP+ (R10116, EC 1.1.1.100). Catalysed by 3-oxoacyl-[acyl-carrier protein] reductase: RO31_1102, fabG.
Step 4: 3-Hydroxyglutaryl-[acp] methyl ester <=> Enoylglutaryl-[acp] methyl ester. 3-Hydroxyglutaryl-[acp] methyl ester <=> Enoylglutaryl-[acp] methyl ester + H2O (R10117, EC 4.2.1.59). Catalysed by 3-hydroxyacyl-[acyl-carrier-protein] dehydratase: fabZ.
Step 5: Enoylglutaryl-[acp] methyl ester <=> Glutaryl-[acp] methyl ester. Enoylglutaryl-[acp] methyl ester + NADPH + H+ <=> Glutaryl-[acp] methyl ester + NADP+ (R10118, EC 1.3.1.10). Catalysed by enoyl-[acyl-carrier protein] reductase I: RO31_0899.
Step 6: Glutaryl-[acp] methyl ester <=> 3-Ketopimeloyl-[acp] methyl ester. Glutaryl-[acp] methyl ester + Malonyl-[acyl-carrier protein] <=> 3-Ketopimeloyl-[acp] methyl ester + CO2 + Acyl-carrier protein (R10119, EC 2.3.1.179). Catalysed by 3-oxoacyl-[acyl-carrier-protein] synthase II: fabF.
Step 7: 3-Ketopimeloyl-[acp] methyl ester <=> 3-Hydroxypimeloyl-[acp] methyl ester. 3-Ketopimeloyl-[acp] methyl ester + NADPH + H+ <=> 3-Hydroxypimeloyl-[acp] methyl ester + NADP+ (R10120, EC 1.1.1.100). Catalysed by 3-oxoacyl-[acyl-carrier protein] reductase: RO31_1102, fabG.
Step 8: 3-Hydroxypimeloyl-[acp] methyl ester <=> Enoylpimeloyl-[acp] methyl ester. 3-Hydroxypimeloyl-[acp] methyl ester <=> Enoylpimeloyl-[acp] methyl ester + H2O (R10121, EC 4.2.1.59). Catalysed by 3-hydroxyacyl-[acyl-carrier-protein] dehydratase: fabZ.
Step 9: Enoylpimeloyl-[acp] methyl ester <=> Pimeloyl-[acyl-carrier protein] methyl ester. Enoylpimeloyl-[acp] methyl ester + NADPH + H+ <=> Pimeloyl-[acyl-carrier protein] methyl ester + NADP+ (R10122, EC 1.3.1.10). Catalysed by enoyl-[acyl-carrier protein] reductase I: RO31_0899.
Step 10: Pimeloyl-[acyl-carrier protein] methyl ester <=> Pimeloyl-[acyl-carrier protein]. Pimeloyl-[acyl-carrier protein] methyl ester + H2O <=> Pimeloyl-[acyl-carrier protein] + Methanol (R09725, EC 3.1.1.85). Catalysed by pimeloyl-[acyl-carrier protein] methyl ester esterase: RO31_1081.

[Reaction sequence 6]
Step 1: ADP <=> dADP. dADP + Thioredoxin disulfide + H2O <=> Thioredoxin + ADP (R02017, EC 1.17.4.1). Catalysed by ribonucleoside-diphosphate reductase alpha chain: RO31_0609; ribonucleoside-diphosphate reductase beta chain: RO31_0607.
Step 2: dADP <=> dATP. ATP + dADP <=> ADP + dATP (R01137, EC 2.7.4.6). Catalysed by nucleoside-diphosphate kinase: RO31_0401.
Step 3: New starting compound: GDP <=> dGDP. dGDP + Thioredoxin disulfide + H2O <=> GDP + Thioredoxin (R02019, EC 1.17.4.1). Catalysed by ribonucleoside-diphosphate reductase alpha chain: RO31_0609; ribonucleoside-diphosphate reductase beta chain: RO31_0607.
Step 4: dGDP <=> dGTP. ATP + dGDP <=> ADP + dGTP (R01857, EC 2.7.4.6). Catalysed by nucleoside-diphosphate kinase: RO31_0401.
Step 5: New starting compound: CDP <=> dCDP. dCDP + Thioredoxin disulfide + H2O <=> Thioredoxin + CDP (R02024, EC 1.17.4.1). Catalysed by ribonucleoside-diphosphate reductase alpha chain: RO31_0609; ribonucleoside-diphosphate reductase beta chain: RO31_0607.
Step 6: dCDP <=> dCTP. ATP + dCDP <=> ADP + dCTP (R02326, EC 2.7.4.6). Catalysed by nucleoside-diphosphate kinase: RO31_0401.
Step 7: New starting compound: UDP <=> dUDP. dUDP + Thioredoxin disulfide + H2O <=> Thioredoxin + UDP (R02018, EC 1.17.4.1). Catalysed by ribonucleoside-diphosphate reductase alpha chain: RO31_0609; ribonucleoside-diphosphate reductase beta chain: RO31_0607.
Step 8: dUDP <=> dUTP. ATP + dUDP <=> ADP + dUTP (R02331, EC 2.7.4.6). Catalysed by nucleoside-diphosphate kinase: RO31_0401.

[Reaction sequence 7]
Step 1: Oxaloacetate <=> Phosphoenolpyruvate. ATP + Oxaloacetate <=> ADP + Phosphoenolpyruvate + CO2 (R00341, EC 4.1.1.49). Catalysed by phosphoenolpyruvate carboxykinase (ATP): RO31_0509.
Step 2: Phosphoenolpyruvate <=> 2-Phospho-D-glycerate. 2-Phospho-D-glycerate <=> Phosphoenolpyruvate + H2O (R00658, EC 4.2.1.11). Catalysed by enolase 1/2/3: eno (RO31_0808).
Step 3: 2-Phospho-D-glycerate <=> 3-Phospho-D-glycerate (R01518, EC 5.4.2.12). Catalysed by 2,3-bisphosphoglycerate-independent phosphoglycerate mutase: gpmI (RO31_1552).
Step 4: 3-Phospho-D-glycerate <=> 3-Phospho-D-glyceroyl phosphate. ATP + 3-Phospho-D-glycerate <=> ADP + 3-Phospho-D-glyceroyl phosphate (R01512, EC 2.7.2.3). Catalysed by phosphoglycerate kinase: pgk (RO31_1600).
Step 5: 3-Phospho-D-glyceroyl phosphate <=> D-Glyceraldehyde 3-phosphate. D-Glyceraldehyde 3-phosphate + Orthophosphate + NAD+ <=> 3-Phospho-D-glyceroyl phosphate + NADH + H+ (R01061, EC 1.2.1.12). Catalysed by glyceraldehyde 3-phosphate dehydrogenase (phosphorylating): gap (RO31_1601).
Step 6: D-Glyceraldehyde 3-phosphate <=> Glycerone phosphate (R01015, EC 5.3.1.1). Catalysed by triosephosphate isomerase (TIM): tpiA (RO31_0085).
Step 7: Glycerone phosphate + D-Glyceraldehyde 3-phosphate <=> D-Fructose 1,6-bisphosphate. D-Fructose 1,6-bisphosphate <=> Glycerone phosphate + D-Glyceraldehyde 3-phosphate (R01068, EC 4.1.2.13). Catalysed by fructose-bisphosphate aldolase, class II: fba (RO31_1598).
Step 8: D-Fructose 1,6-bisphosphate <=> D-Fructose 6-phosphate. D-Fructose 1,6-bisphosphate + H2O <=> D-Fructose 6-phosphate + Orthophosphate (R00762, EC 3.1.3.11). Catalysed by fructose-1,6-bisphosphatase II: glpX (RO31_1918).

[Reaction sequence 8]
Step 1: Phosphoenolpyruvate + D-Erythrose 4-phosphate <=> 2-Dehydro-3-deoxy-D-arabino-heptonate 7-phosphate. Phosphoenolpyruvate + D-Erythrose 4-phosphate + H2O <=> 2-Dehydro-3-deoxy-D-arabino-heptonate 7-phosphate + Orthophosphate (R01826, EC 2.5.1.54). Catalysed by 3-deoxy-7-phosphoheptulonate synthase: RO31_1107.
Step 2: 2-Dehydro-3-deoxy-D-arabino-heptonate 7-phosphate <=> 3-Dehydroquinate. 2-Dehydro-3-deoxy-D-arabino-heptonate 7-phosphate <=> 3-Dehydroquinate + Orthophosphate (R03083, EC 4.2.3.4). Catalysed by 3-dehydroquinate synthase: aroB (RO31_1341).
Step 3: 3-Dehydroquinate <=> 3-Dehydroshikimate. 3-Dehydroquinate <=> 3-Dehydroshikimate + H2O (R03084, EC 4.2.1.10). Catalysed by 3-dehydroquinate dehydratase II: aroQ (RO31_0533).
Step 4: 3-Dehydroshikimate <=> Shikimate. Shikimate + NADP+ <=> 3-Dehydroshikimate + NADPH + H+ (R02413, EC 1.1.1.25). Catalysed by shikimate dehydrogenase: RO31_0271.
Step 5: Shikimate <=> Shikimate 3-phosphate. ATP + Shikimate <=> ADP + Shikimate 3-phosphate (R02412, EC 2.7.1.71). Catalysed by shikimate kinase: aroK (RO31_1342).
Step 6: Shikimate 3-phosphate <=> 5-O-(1-Carboxyvinyl)-3-phosphoshikimate. Phosphoenolpyruvate + Shikimate 3-phosphate <=> Orthophosphate + 5-O-(1-Carboxyvinyl)-3-phosphoshikimate (R03460, EC 2.5.1.19). Catalysed by 3-phosphoshikimate 1-carboxyvinyltransferase: aroA (RO31_0674).
Step 7: 5-O-(1-Carboxyvinyl)-3-phosphoshikimate <=> Chorismate. 5-O-(1-Carboxyvinyl)-3-phosphoshikimate <=> Chorismate + Orthophosphate (R01714, EC 4.2.3.5). Catalysed by chorismate synthase: aroC (RO31_1010).

[Reaction sequence 9]
Step 1: D-Fructose 6-phosphate <=> D-Glucosamine 6-phosphate. L-Glutamine + D-Fructose 6-phosphate <=> L-Glutamate + D-Glucosamine 6-phosphate (R00768, EC 2.6.1.16). Catalysed by glutamine---fructose-6-phosphate transaminase (isomerizing): glmS (RO31_0436), RO31_0685.
Step 2: D-Glucosamine 6-phosphate <=> alpha-D-Glucosamine 1-phosphate. alpha-D-Glucosamine 1-phosphate <=> D-Glucosamine 6-phosphate (R02060, EC 5.4.2.10). Catalysed by phosphoglucosamine mutase: glmM (RO31_0084).
Step 3: alpha-D-Glucosamine 1-phosphate <=> N-Acetyl-alpha-D-glucosamine 1-phosphate. Acetyl-CoA + alpha-D-Glucosamine 1-phosphate <=> CoA + N-Acetyl-alpha-D-glucosamine 1-phosphate (R05332, EC 2.3.1.157). Catalysed by bifunctional UDP-N-acetylglucosamine pyrophosphorylase / glucosamine-1-phosphate N-acetyltransferase: glmU (RO31_0435).
Step 4: N-Acetyl-alpha-D-glucosamine 1-phosphate <=> UDP-N-acetyl-alpha-D-glucosamine. UTP + N-Acetyl-alpha-D-glucosamine 1-phosphate <=> Diphosphate + UDP-N-acetyl-alpha-D-glucosamine (R00416, EC 2.7.7.23). Catalysed by bifunctional UDP-N-acetylglucosamine pyrophosphorylase / glucosamine-1-phosphate N-acetyltransferase: glmU.
Step 5: UDP-N-acetyl-alpha-D-glucosamine <=> UDP-N-acetyl-3-(1-carboxyvinyl)-D-glucosamine. Phosphoenolpyruvate + UDP-N-acetyl-alpha-D-glucosamine <=> UDP-N-acetyl-3-(1-carboxyvinyl)-D-glucosamine + Orthophosphate (R00660, EC 2.5.1.7). Catalysed by UDP-N-acetylglucosamine 1-carboxyvinyltransferase: RO31_1525.
Step 6: UDP-N-acetyl-3-(1-carboxyvinyl)-D-glucosamine <=> UDP-N-acetylmuramate. UDP-N-acetylmuramate + NAD+ <=> UDP-N-acetyl-3-(1-carboxyvinyl)-D-glucosamine + NADH + H+ (R03191, EC 1.3.1.98). Catalysed by UDP-N-acetylmuramate dehydrogenase: murB (RO31_1524). Alternatively: UDP-N-acetylmuramate + NADP+ <=> UDP-N-acetyl-3-(1-carboxyvinyl)-D-glucosamine + NADPH + H+ (R03192, EC 1.3.1.98). Catalysed by UDP-N-acetylmuramate dehydrogenase: murB.

This pathway is Metabolic pathways - Francisella tularensis subsp. tularensis SCHU S4 NR-28534.
KEGG pathway ftq01100
Class: Pathway map
